One subsystem of 1382921.3 (emmamglass/PATHGENN), a genome-scale metabolic model of Helicobacter pylori oki112: 8 reactions and 3 genes.
The model file names no subsystems; reactions are grouped by the subsystem or pathway that their identifiers have in BiGG, VMH, KEGG or MetaCyc, so a group may be only a fragment of its pathway.
Gene identifiers with a prefix, such as hpyc:HPOKI112_07440, appear to be sequence matches in KEGG and can belong to other species.

- L-Valine + 2-Oxoglutarate <-> 3-Methyl-2-oxobutanoate + L-Glutamate in the cytosol. Valine Transaminase (EC 2.6.1.42, 2.6.1.6), encoded by hpyc:HPOKI112_07440.
- L-Isoleucine + 2-Oxoglutarate <-> 3MOP + L-Glutamate in the cytosol. Isoleucine Transaminase (EC 2.6.1.42), encoded by hpyc:HPOKI112_07440.
- L-Leucine + 2-Oxoglutarate <-> 4MOP + L-Glutamate in the cytosol. BRANCHED-CHAINAMINOTRANSFERLEU-RXN (EC 2.6.1.42, 2.6.1.6, 2.6.1.67), encoded by hpyc:HPOKI112_07440.
- TPP + H+ + 4MOP <-> 3-Methyl-1-hydroxybutyl-TPP + CO2 in the cytosol. 3-methyl-2-oxobutanoate dehydrogenase, 4-Methyl-2-oxopentanoate transforming (EC 1.2.4.4), encoded by vbs:EGM51_15505.
- TPP + H+ + 3MOP <-> 2-Methyl-1-hydroxybutyl-TPP + CO2 in the cytosol. 3-methyl-2-oxobutanoate dehydrogenase, 3-Methyl-2-oxopentanoate transforming (EC 1.2.4.4), encoded by vbs:EGM51_15505.
- TPP + H+ + 3-Methyl-2-oxobutanoate <-> CO2 + 2-Methyl-1-hydroxypropyl-TPP in the cytosol. 3-methyl-2-oxobutanoate dehydrogenase (EC 1.2.4.4), encoded by vbs:EGM51_15505.
- 2-Methyl-1-hydroxypropyl-TPP + Lipoamide <-> TPP + S-(2-Methylpropionyl)-dihydrolipoamide in the cytosol. 3-methyl-2-oxobutanoate dehydrogenase, 2-Methyl-1-hydroxypropyl-ThPP transforming (EC 1.2.4.4), encoded by vbs:EGM51_15505.
- (2R)-3-hydroxy-2-methylpropanoate + NAD <-> (2S)-2-methyl-3-oxopropanoate + NADH + H+ in the cytosol. 3-Hydroxy-2-methylpropanoate:NAD+ oxidoreductase (EC 1.1.1.31, 1.1.1.35), encoded by hpyc:HPOKI112_03835.

Subsystem: Valine, leucine and isoleucine degradation